Cardiolipin Biosynthesis CL(15:0/18:0/18:2(9Z,11Z)/i-19:0) (SMP0662300)

Organism: Rattus norvegicus
Category: Metabolite Pathway / Metabolic
Propagated by homology from SMP0221784

Summary:
Cardiolipin (CL) is an important component of the inner mitochondrial membrane where it constitutes about 20% of the total lipid composition. It is essential for the optimal function of numerous enzymes that are involved in mitochondrial energy metabolism (Wikipedia). Cardiolipin biosynthesis occurs mainly in the mitochondria, but there also exists an alternative synthesis route for CDP-diacylglycerol that takes place in the endoplasmic reticulum. This second route may supplement this pathway. All membrane-localized enzymes are coloured dark green in the image. First, dihydroxyacetone phosphate (or glycerone phosphate) from glycolysis is used by the cytosolic enzyme glycerol-3-phosphate dehydrogenase [NAD(+)] to synthesize sn-glycerol 3-phosphate. Second, the mitochondrial outer membrane enzyme glycerol-3-phosphate acyltransferase esterifies an acyl-group to the sn-1 position of sn-glycerol 3-phosphate to form 1-acyl-sn-glycerol 3-phosphate (lysophosphatidic acid or LPA). Third, the enzyme 1-acyl-sn-glycerol-3-phosphate acyltransferase converts LPA into phosphatidic acid (PA or 1,2-diacyl-sn-glycerol 3-phosphate) by esterifying an acyl-group to the sn-2 position of the glycerol backbone. PA is then transferred to the inner mitochondrial membrane to continue cardiolipin synthesis. Fourth, magnesium-dependent phosphatidate cytidylyltransferase catalyzes the conversion of PA into CDP-diacylglycerol. Fifth, CDP-diacylglycerol--glycerol-3-phosphate 3-phosphatidyltransferase synthesizes phosphatidylglycerophosphate (PGP). Sixth, phosphatidylglycerophosphatase and protein-tyrosine phosphatase dephosphorylates PGP to form phosphatidylglycerol (PG). Last, cardiolipin synthase catalyzes the synthesis of cardiolipin by transferring a phosphatidyl group from a second CDP-diacylglycerol to PG. It requires a divalent metal cation cofactor.

References:
PMID 15057822, PMID 22673903, PMID 15489334, PMID 15632090